KBase model GCF_001308145.2: Benzoate degradation
Organism: Weissella cibaria
3 reactions and 3 genes.
The model file names no subsystems; reactions are grouped by the subsystem or pathway that their identifiers have in BiGG, VMH, KEGG or MetaCyc, so a group may be only a fragment of its pathway.

1. (S)-3-Hydroxybutanoyl-CoA:NADP+ oxidoreductase (rxn01452_c0), EC 1.1.1.157
   NADP + (S)-3-Hydroxybutyryl-CoA <=> NADPH + H+ + Acetoacetyl-CoA  (cytosol)
   Genes: AO080_RS11820

2. 4-Carboxymuconolactone carboxy-lyase (rxn02483_c0), EC 4.1.1.44
   H+ + 4-Carboxymuconolactone => CO2 + 3-oxoadipate-enol-lactone  (cytosol)
   Genes: AO080_RS07495

3. 4-oxalocrotonate tautomerase (rxn02788_c0), EC 5.3.2.-, 5.3.2.6
   2-Hydroxymuconate => 4-Oxalocrotonate  (cytosol)
   Genes: AO080_RS06225